One subsystem of AGORA 1.03 Staphylococcus epidermidis ATCC 12228, a genome-scale metabolic model of Staphylococcus epidermidis ATCC 12228: 6 reactions and 7 genes.

- L-arabinitol + NADP+ <=> L-arabinose + H+ + NADPH in the cytosol. L-arabinitol:NADP oxidoreductase, encoded by g.165.peg.123 or g.165.peg.1275.
- L-arabinose <=> L-Ribulose in the cytosol. L-arabinose isomerase (EC 5.3.1.4, 5.3.1.5), encoded by g.165.peg.1417.
- 2-Dehydro-3-deoxy-D-gluconate + ATP => 2-Dehydro-3-deoxy-D-gluconate 6-phosphate + ADP + H+ in the cytosol. 2-dehydro-3-deoxygluconokinase (EC 2.7.1.178, 2.7.1.45), encoded by g.165.peg.616.
- D-ribose <=> D-ribulose in the cytosol. D ribose aldose ketose isomerase, encoded by g.165.peg.227.
- L-Ribulose 5-phosphate <=> L-Xylulose 5-phosphate in the cytosol. L-ribulose-5-phosphate 3-epimerase, encoded by 176280.1.peg.897.
- aldehydo-D-xylose <=> D-xylulose in the cytosol. xylose isomerase (EC 5.3.1.5), encoded by g.165.peg.2432.

Genes: g.165.peg.123, g.165.peg.1275, g.165.peg.1417, g.165.peg.616, g.165.peg.227, 176280.1.peg.897, g.165.peg.2432

Subsystem: Pentose and glucuronate interconversions